Listeria_monocytogenes_J0161_FSL_R2_499 (opencobra/cobratoolbox): Ubiquinone and other terpenoid-quinone biosynthesis
Organism: Listeria monocytogenes J0161
19 reactions and 9 genes.

reaction | equation | compartment | EC | gene rule | PMID
AMMQT8r: S-adenosylmethione:2-demthylmenaquinone methyltransferase (menaquinone 8) | 2-Demethylmenaquinone 8 + S-Adenosyl-L-methionine <-> S-Adenosyl-L-homocysteine + H+ + Menaquinone 8 | cytosol | - | 393130.11.peg.1353 | -
PHYQS: 2-heptaprenyl-1,4-naphthoquinone methyltransferase (EC 2.1.1.163) | S-Adenosyl-L-methionine + Demethylphylloquinone <-> S-Adenosyl-L-homocysteine + H+ + phylloquinone | cytosol | - | (393130.11.peg.680 or 393130.11.peg.1979) or 393130.11.peg.1353 | -
CHRPL: Chorismate pyruvate lyase | chorismate -> 4-hydroxybenzoate + pyruvate | cytosol | 4.1.3.40 | - | -
HBZOPT: Hydroxybenzoate octaprenyltransferase | 4-hydroxybenzoate + all-trans-Octaprenyl diphosphate -> 3-Octaprenyl-4-hydroxybenzoate + Diphosphate | cytosol | 2.5.1.39 | - | -
OPHBDC: Octaprenyl-hydroxybenzoate decarboxylase | 3-Octaprenyl-4-hydroxybenzoate + H+ -> 2-Octaprenylphenol + CO2 | cytosol | 4.1.1.98 | - | -
OPHHX3: 2-Octaprenylphenol hydroxylase (anaerobic) | 2-Octaprenylphenol + 2 ATP + 3 H2O + NAD+ -> 2-Octaprenyl-6-hydroxyphenol + 2 ADP + 3 H+ + NADH + 2 phosphate | cytosol | - | - | -
OHPHM: 2-octaprenyl-6-hydroxyphenol methylase | 2-Octaprenyl-6-hydroxyphenol + S-Adenosyl-L-methionine -> 2-Octaprenyl-6-methoxyphenol + S-Adenosyl-L-homocysteine + H+ | cytosol | 2.1.1.222 | - | -
OMPHHX3: 2-octaprenyl-6-methoxyphenol hydroxylase (anaerobic) | 2-Octaprenyl-6-methoxyphenol + 2 ATP + 3 H2O + NAD+ -> 2-Octaprenyl-6-methoxy-1,4-benzoquinol + 2 ADP + 3 H+ + NADH + 2 phosphate | cytosol | - | - | -
OMBZLM: 2-Octaprenyl-6-methoxy-benzoquinol methylase | 2-Octaprenyl-6-methoxy-1,4-benzoquinol + S-Adenosyl-L-methionine -> 2-Octaprenyl-3-methyl-6-methoxy- 1,4-benzoquinol + S-Adenosyl-L-homocysteine + H+ | cytosol | 2.1.1.201 | - | -
OMMBLHX3: 2-Octaprenyl-3-methyl-6-methoxy-1,4-benzoquinol hydroxylase (anaerobic) | 2-Octaprenyl-3-methyl-6-methoxy- 1,4-benzoquinol + 2 ATP + 3 H2O + NAD+ -> 2-Octaprenyl-3-methyl-5-hydroxy-6-methoxy-1,4-benzoquinol + 2 ADP + 3 H+ + NADH + 2 phosphate | cytosol | - | - | -
DMQMT: 3-Dimethylubiquinonol 3-methyltransferase | 2-Octaprenyl-3-methyl-5-hydroxy-6-methoxy-1,4-benzoquinol + S-Adenosyl-L-methionine -> S-Adenosyl-L-homocysteine + H+ + Ubiquinol-8 | cytosol | 2.1.1.64 | - | -
ICHORS: isochorismate synthase | chorismate <-> Isochorismate | cytosol | 5.4.4.2 | 393130.11.peg.1721 | -
SEPHCHS: 2-succinyl-5-enolpyruvyl-6-hydroxy-3-cyclohexene-1-carboxylic-acid synthase | 2-Oxoglutarate + H+ + Isochorismate -> 2-Succinyl-5-enolpyruvyl-6-hydroxy-3-cyclohexene-1-carboxylate + CO2 | cytosol | - | 393130.11.peg.1720 | -
SHCHCS3: 2-succinyl-6-hydroxy-2,4-cyclohexadiene-1-carboxylate synthase | 2-Succinyl-5-enolpyruvyl-6-hydroxy-3-cyclohexene-1-carboxylate -> 2-Succinyl-6-hydroxy-2,4-cyclohexadiene-1-carboxylate + pyruvate | cytosol | 4.2.99.20 | - | -
SUCBZS: O-succinylbenzoate-CoA synthase | 2-Succinyl-6-hydroxy-2,4-cyclohexadiene-1-carboxylate -> H2O + o-Succinylbenzoate | cytosol | 4.2.1.113 | 393130.11.peg.2583 | -
SUCBZL: o-succinylbenzoate-CoA ligase | ATP + CoA + o-Succinylbenzoate -> AMP + Diphosphate + O-Succinylbenzoyl-CoA | cytosol | 6.2.1.26 | 393130.11.peg.1717 | -
NPHS: naphthoate synthase | O-Succinylbenzoyl-CoA -> CoA + 1,4-Dihydroxy-2-naphthoate | cytosol | 4.1.3.36 | 393130.11.peg.1718 | -
DHNAOPT: 1,4-dihydroxy-2-naphthoate octaprenyltransferase (EC 2.5.1.74) | 1,4-Dihydroxy-2-naphthoate + Phytyl diphosphate <-> CO2 + Demethylphylloquinone + H+ + Diphosphate | cytosol | - | 393130.11.peg.1722 | -
DHNAOT4: 1,4-dihydroxy-2-naphthoate octaprenyltransferase | 1,4-Dihydroxy-2-naphthoate + H+ + all-trans-Octaprenyl diphosphate -> 2-Demethylmenaquinol 8 + CO2 + Diphosphate | cytosol | 2.5.1.74 | 393130.11.peg.1722 | -

Genes: 393130.11.peg.1353, 393130.11.peg.1722, 393130.11.peg.1721, 393130.11.peg.1718, 393130.11.peg.680, 393130.11.peg.1979, 393130.11.peg.1720, 393130.11.peg.1717, 393130.11.peg.2583